2702.94 (emmamglass/bacterialvaginosis_interactions): Fatty acid biosynthesis
Organism: Gardnerella vaginalis
33 reactions and 6 genes.
The model file names no subsystems; reactions are grouped by the subsystem or pathway that their identifiers have in BiGG, VMH, KEGG or MetaCyc, so a group may be only a fragment of its pathway.
The model names genes by KEGG entries, such as bang:BBAG_0159. These are probably homologs, not this organism's own genes.

- D-3-Hydroxydodecanoyl-[acp] + NADP <-> 3-oxododecanoyl-acp + NADPH in the cytosol. 3-Oxo-Dodecanoyl-[Acyl-Carrier Protein] Reductase (EC 1.1.1.100, 2.3.1.85, 2.3.1.86), encoded by bang:BBAG_0159.
- Decanoyl-ACP + Malonyl-acyl-carrierprotein- <-> CO2 + 3-oxododecanoyl-acp + ACP in the cytosol. 3-oxo-dodecanoyl-[acyl-carrier protein] synthase (EC 2.3.1.179, 2.3.1.180, 2.3.1.41), encoded by bang:BBAG_0159.
- Myristoyl-ACP + Malonyl-acyl-carrierprotein- <-> 3-oxohexadecanoyl-acp + ACP + CO2 in the cytosol. 3-oxoacyl-[acyl-carrier-protein] synthase (EC 2.3.1.179, 2.3.1.180, 2.3.1.41), encoded by bang:BBAG_0159.
- R-3-hydroxypalmitoyl-acyl-carrierprotein- + NADP + 2 H+ <-> NADPH + 3-oxohexadecanoyl-acp in the cytosol. (3R)-3-Hydroxypalmitoyl-[acyl-carrier-protein]:NADP+ oxidoreductase (EC 1.1.1.100, 2.3.1.85, 2.3.1.86), encoded by bang:BBAG_0159.
- Acetyl-ACP + Malonyl-acyl-carrierprotein- <-> Acetoacetyl-ACP + CO2 + ACP in the cytosol. Acetoacetyl-[Acyl-Carrier Protein] Synthase (EC 2.3.1.179, 2.3.1.180, 2.3.1.41), encoded by bang:BBAG_0159.
- (R)-3-Hydroxybutanoyl-[acyl-carrier protein] + NADP <-> NADPH + Acetoacetyl-ACP in the cytosol. (3R)-3-Hydroxybutanoyl-[acyl-carrier protein]:NADP+ oxidoreductase (EC 1.1.1.100, 2.3.1.85, 2.3.1.86), encoded by bang:BBAG_0159.
- hexadecanoyl-acp + H+ + Malonyl-acyl-carrierprotein- <-> 3-Oxostearoyl-[acp] + CO2 + ACP in the cytosol. 3-Oxoacyl-[Acyl-Carrier-Protein] Synthase Homolog (EC 2.3.1.-, 2.3.1.179, 2.3.1.41), encoded by bang:BBAG_0159.
- Dodecanoyl-ACP + Malonyl-acyl-carrierprotein- <-> CO2 + 3-oxotetradecanoyl-acp + ACP in the cytosol. Beta-Ketoacyl-Acp Synthetase (EC 2.3.1.179, 2.3.1.180, 2.3.1.41), encoded by bang:BBAG_0159.
- HMA + NADP <-> 3-oxotetradecanoyl-acp + NADPH in the cytosol. 3-Oxo-Meristoyl-[Acyl-Carrier Protein] Reductase (EC 1.1.1.100, 2.3.1.85, 2.3.1.86), encoded by bang:BBAG_0159.
- Malonyl-CoA + H+ + ACP <-> CoA + Malonyl-acyl-carrierprotein- in the cytosol. FabD (EC 2.3.1.39, 2.3.1.85, 2.3.1.86), encoded by bang:BBAG_0159.
- Octanoyl-ACP + Malonyl-acyl-carrierprotein- <-> 3-oxodecanoyl-acp + CO2 + ACP in the cytosol. 3-oxo-decanoyl-[acyl-carrier protein] synthase (EC 2.3.1.179, 2.3.1.180, 2.3.1.41), encoded by bang:BBAG_0159.
- (R)-3-Hydroxydecanoyl-[acyl-carrier protein] + NADP <-> NADPH + H+ + 3-oxodecanoyl-acp in the cytosol. (3R)-3-Hydroxydecanoyl-[acyl-carrier-protein]:NADP+ oxidoreductase (EC 1.1.1.100, 2.3.1.85, 2.3.1.86), encoded by bang:BBAG_0159.
- Acetyl-CoA + ACP <-> CoA + Acetyl-ACP in the cytosol. 3-oxoacyl-[acyl-carrier-protein] synthase III, beta-ketoacyl-ACP synthase III / 3-ketoacyl-acyl carrier protein synthase III (KAS III) (EC 2.3.1.179, 2.3.1.180, 2.3.1.38), encoded by bang:BBAG_0159.
- Butyryl-ACP + Malonyl-acyl-carrierprotein- <-> 3-Oxohexanoyl-[acp] + CO2 + ACP in the cytosol. 3-oxo-hexanoyl-[acyl-carrier protein] synthase (EC 2.3.1.179, 2.3.1.180, 2.3.1.41), encoded by bang:BBAG_0159.
- NADP + D-3-Hydroxyhexanoyl-[acp] <-> NADPH + 3-Oxohexanoyl-[acp] in the cytosol. 3-Hydroxyhexanoyl-[Acyl-Carrier Protein] Reductase (EC 1.1.1.100, 2.3.1.85, 2.3.1.86), encoded by bang:BBAG_0159.
- H+ + Hexanoyl-ACP + Malonyl-acyl-carrierprotein- <-> CO2 + 3-oxooctanoyl-acp + ACP in the cytosol. 3-oxo-octanoyl-[acyl-carrier protein] synthase (EC 2.3.1.179, 2.3.1.180, 2.3.1.41), encoded by bang:BBAG_0159.
- (R)-3-Hydroxyoctanoyl-[acyl-carrier protein] + NADP <-> 3-oxooctanoyl-acp + NADPH + H+ in the cytosol. (3R)-3-Hydroxyoctanoyl-[acyl-carrier-protein]:NADP+ oxidoreductase (EC 1.1.1.100, 2.3.1.85, 2.3.1.86), encoded by bang:BBAG_0159.
- Dodecanoyl-ACP + NAD <-> (2E)-Dodecenoyl-[acp] + NADH + 2 H+ in the cytosol. Trans Dodec-2-Enoyl-[Acp] Reductase (EC 1.3.1.9, 2.3.1.86), encoded by bang:BBAG_0159.
- D-3-Hydroxydodecanoyl-[acp] <-> H2O + (2E)-Dodecenoyl-[acp] in the cytosol. Fatty-Acid Synthase (EC 2.3.1.85, 2.3.1.86, 4.2.1.58), encoded by bang:BBAG_0159.
- Decanoyl-ACP + NAD <-> (2E)-Decenoyl-[acp] + NADH + 2 H+ in the cytosol. 2enoyl-acp reductase (c10:0) (EC 1.3.1.9, 2.3.1.86), encoded by bang:BBAG_0159.
- (R)-3-Hydroxydecanoyl-[acyl-carrier protein] <-> H2O + H+ + (2E)-Decenoyl-[acp] in the cytosol. Fatty-Acid Synthase (EC 2.3.1.85, 2.3.1.86, 4.2.1.58), encoded by bang:BBAG_0159.
- (R)-3-Hydroxyoctanoyl-[acyl-carrier protein] <-> (2E)-Octenoyl-[acp] + H2O in the cytosol. Fatty-Acid Synthase (EC 2.3.1.85, 2.3.1.86, 4.2.1.58), encoded by bang:BBAG_0159.
- Octanoyl-ACP + NAD <-> NADH + H+ + (2E)-Octenoyl-[acp] in the cytosol. Trans Oct-2-Enoyl-[Acp] Reductase (EC 1.3.1.9, 2.3.1.86), encoded by bang:BBAG_0159.
- HMA <-> (2E)-Tetradecenoyl-[acp] + H2O in the cytosol. Fatty-Acid Synthase (EC 2.3.1.85, 2.3.1.86, 4.2.1.59), encoded by bang:BBAG_0159.
- NAD + Myristoyl-ACP <-> NADH + 2 H+ + (2E)-Tetradecenoyl-[acp] in the cytosol. C-acyltransferase(decarboxylating, oxoacyl- and enoyl-reducing) (EC 1.3.1.9, 2.3.1.86), encoded by bang:BBAG_0159.
- NAD + hexadecanoyl-acp <-> (2E)-Hexadecenoyl-[acp] + NADH + H+ in the cytosol. 2enoyl-acp reductase (c16:0) (EC 1.3.1.9, 2.3.1.86), encoded by bang:BBAG_0159.
- 2 H+ + R-3-hydroxypalmitoyl-acyl-carrierprotein- <-> H2O + (2E)-Hexadecenoyl-[acp] in the cytosol. Fatty-Acid Synthase (EC 2.3.1.85, 2.3.1.86, 4.2.1.61), encoded by bang:BBAG_0159.
- Hexanoyl-ACP + NAD <-> (2E)-Hexenoyl-[acp] + NADH + H+ in the cytosol. Trans Hex-2-Enoyl-[Acp]-Reductase (EC 1.3.1.9, 2.3.1.86), encoded by bang:BBAG_0159.
- D-3-Hydroxyhexanoyl-[acp] <-> H2O + (2E)-Hexenoyl-[acp] in the cytosol. Fatty-Acid Synthase (EC 2.3.1.85, 2.3.1.86, 4.2.1.58), encoded by bang:BBAG_0159.
- Butyryl-ACP + NAD <-> But-2-enoyl-[acyl-carrier protein] + NADH + 2 H+ in the cytosol. 2enoyl-acp reductase (c4:0) (EC 1.3.1.9, 2.3.1.86), encoded by bang:BBAG_0159.
- (R)-3-Hydroxybutanoyl-[acyl-carrier protein] <-> H2O + But-2-enoyl-[acyl-carrier protein] in the cytosol. Crotonoyl-[Acyl-Carrier-Protein] Hydratase (EC 4.2.1.58), encoded by bang:BBAG_0159.
- Palmitate + ATP + CoA -> Palmitoyl-CoA + PPi + AMP + H+ in the cytosol. Acyl-Coenzyme A Ligase (EC 6.2.1.3), encoded by pdo:PSDT_0775 or tcu:Tcur_2088 or sij:SCIP_0629 or btp:D805_1107.
- ATP + Acetyl-CoA + H2CO3 -> ADP + Phosphate + H+ + Malonyl-CoA in the cytosol. ACCOACr (EC 6.4.1.2), encoded by bado:BBMN23_0282.